Pathway: Porphyrin metabolism - Serratia sp. HRI
KEGG pathway serh00860
Organism: Serratia sp. HRI (Prokaryotes > Bacteria > Enterobacteria > Serratia)
Derived from the reference map by orthology, which does not show that the pathway is active here.
Only part of this genome's gene assignments is listed here.
Class: Metabolism > Metabolism of cofactors and vitamins

Heme biosynthesis, plants and bacteria, glutamate => heme (module M00121, complete in this genome)
Step 1: L-Glutamate => L-Glutamyl-tRNA(Glu). tRNA(Glu) + L-Glutamate + ATP <=> L-Glutamyl-tRNA(Glu) + Diphosphate + AMP (R05578, EC 6.1.1.17). Catalysed by glutamyl-tRNA synthetase: gltX (GF111_19940).
Step 2: L-Glutamyl-tRNA(Glu) => (S)-4-Amino-5-oxopentanoate. L-Glutamyl-tRNA(Glu) + NADPH + H+ <=> (S)-4-Amino-5-oxopentanoate + tRNA(Glu) + NADP+ (R04109, EC 1.2.1.70). Catalysed by glutamyl-tRNA reductase: hemA (GF111_02350).
Step 3: (S)-4-Amino-5-oxopentanoate => 5-Aminolevulinate. 5-Aminolevulinate <=> (S)-4-Amino-5-oxopentanoate (R02272, EC 5.4.3.8). Catalysed by glutamate-1-semialdehyde 2,1-aminomutase: hemL (GF111_09160).
Step 4: 5-Aminolevulinate => Porphobilinogen. 2 5-Aminolevulinate <=> Porphobilinogen + 2 H2O (R00036, EC 4.2.1.24). Catalysed by porphobilinogen synthase: hemB (GF111_11705).
Step 5: Porphobilinogen => Hydroxymethylbilane. 4 Porphobilinogen + H2O <=> Hydroxymethylbilane + 4 Ammonia (R00084, EC 2.5.1.61). Catalysed by hydroxymethylbilane synthase: hemC (GF111_12070).
Step 6: Hydroxymethylbilane => Uroporphyrinogen III. Hydroxymethylbilane <=> Uroporphyrinogen III + H2O (R03165, EC 4.2.1.75). Catalysed by uroporphyrinogen-III synthase: hemD (GF111_12075).
Step 7: Uroporphyrinogen III => Coproporphyrinogen III. Uroporphyrinogen III <=> Coproporphyrinogen III + 4 CO2 (R03197, EC 4.1.1.37). Catalysed by uroporphyrinogen decarboxylase: hemE (GF111_11475).
Step 8: Coproporphyrinogen III => Protoporphyrinogen IX. Coproporphyrinogen III + Oxygen <=> Protoporphyrinogen IX + 2 CO2 + 2 H2O (R03220, EC 1.3.3.3). Catalysed by coproporphyrinogen III oxidase: hemF (GF111_19740). Alternatively: Coproporphyrinogen III + 2 S-Adenosyl-L-methionine <=> Protoporphyrinogen IX + 2 CO2 + 2 L-Methionine + 2 5'-Deoxyadenosine (R06895, EC 1.3.98.3). Catalysed by oxygen-independent coproporphyrinogen III oxidase: hemN (GF111_13145).
Step 9: Protoporphyrinogen IX => Protoporphyrin. Protoporphyrinogen IX + 3 Quinone <=> Protoporphyrin + 3 Hydroquinone (R09489, EC 1.3.5.3). Catalysed by menaquinone-dependent protoporphyrinogen oxidase: hemG (GF111_11650).
Step 10: Protoporphyrin => Heme. Protoporphyrin + Fe2+ <=> Heme + 2 H+ (R00310, EC 4.98.1.1). Catalysed by protoporphyrin/coproporphyrin ferrochelatase: hemH (GF111_07500).

Siroheme biosynthesis, glutamyl-tRNA => siroheme (module M00846, complete in this genome)
Step 1: L-Glutamyl-tRNA(Glu) => (S)-4-Amino-5-oxopentanoate. Reaction R04109 (hemA), as in step 2 of module M00121.
Step 2: (S)-4-Amino-5-oxopentanoate => 5-Aminolevulinate. Reaction R02272 (hemL), as in step 3 of module M00121.
Step 3: 5-Aminolevulinate => Porphobilinogen. Reaction R00036 (hemB), as in step 4 of module M00121.
Step 4: Porphobilinogen => Hydroxymethylbilane. Reaction R00084 (hemC), as in step 5 of module M00121.
Step 5: Hydroxymethylbilane => Uroporphyrinogen III. Reaction R03165 (hemD), as in step 6 of module M00121.
Step 6: Uroporphyrinogen III => Precorrin 2. 2 S-Adenosyl-L-methionine + Uroporphyrinogen III <=> 2 S-Adenosyl-L-homocysteine + Precorrin 2 (R03194, EC 2.1.1.107). Catalysed by uroporphyrin-III C-methyltransferase / precorrin-2 dehydrogenase / sirohydrochlorin ferrochelatase: cysG (GF111_08990), cysG (GF111_14500); uroporphyrin-III C-methyltransferase: hemX (GF111_12080).
Step 7: Precorrin 2 => Sirohydrochlorin. Precorrin 2 + NAD+ <=> Sirohydrochlorin + NADH + H+ (R03947, EC 1.3.1.76). Catalysed by uroporphyrin-III C-methyltransferase / precorrin-2 dehydrogenase / sirohydrochlorin ferrochelatase: cysG.
Step 8: Sirohydrochlorin => Siroheme. Siroheme + 2 H+ <=> Fe2+ + Sirohydrochlorin (R02864, EC 4.99.1.4). Catalysed by uroporphyrin-III C-methyltransferase / precorrin-2 dehydrogenase / sirohydrochlorin ferrochelatase: cysG.

Further reactions
- Cob(II)yrinate a,c diamide => Adenosyl cobyrinate a,c diamide. 2 ATP + 2 Cob(II)yrinate a,c diamide + [Reduced NADPH---hemoprotein reductase] <=> 2 Triphosphate + 2 Adenosyl cobyrinate a,c diamide + [Oxidized NADPH---hemoprotein reductase] (R12184, EC 2.5.1.17). Catalysed by cob(I)alamin adenosyltransferase: cobO (GF111_24905).
- Coproporphyrin III => Fe-coproporphyrin III. Fe-coproporphyrin III + 2 H+ <=> Coproporphyrin III + Fe2+ (R11329, EC 4.99.1.9). Catalysed by protoporphyrin/coproporphyrin ferrochelatase: hemH.
- Glycine => 5-Aminolevulinate. Succinyl-CoA + Glycine <=> 5-Aminolevulinate + CoA + CO2 (R00830, EC 2.3.1.37). Catalysed by 5-aminolevulinate synthase: hemA (GF111_03435).
- Cob(I)yrinate a,c diamide => Adenosyl cobyrinate a,c diamide. Cob(I)yrinate a,c diamide + ATP <=> Adenosyl cobyrinate a,c diamide + Triphosphate (R05220, EC 2.5.1.17). Catalysed by cob(I)alamin adenosyltransferase: cobO.
- Uroporphyrinogen I => Coproporphyrinogen I. Uroporphyrinogen I <=> Coproporphyrinogen I + 4 CO2 (R04972, EC 4.1.1.37). Catalysed by uroporphyrinogen decarboxylase: hemE.
- Fe2+ => Fe3+. Oxygen + 4 Fe2+ + 4 H+ <=> 4 Fe3+ + 2 H2O (R00078, EC 1.16.3.1). Catalysed by bacterioferritin: bfr (GF111_14750).
- Heme => Heme O. Heme + H2O + trans,trans-Farnesyl diphosphate <=> Heme O + Diphosphate (R07411, EC 2.5.1.141). Catalysed by heme o synthase: cyoE (GF111_07885).
- Cob(I)alamin => Cobamide coenzyme. ATP + Cob(I)alamin <=> Triphosphate + Cobamide coenzyme (R01492, EC 2.5.1.17). Catalysed by cob(I)alamin adenosyltransferase: cobO.
- Cobinamide => Adenosyl cobinamide. ATP + Cobinamide <=> Triphosphate + Adenosyl cobinamide (R07268, EC 2.5.1.17). Catalysed by cob(I)alamin adenosyltransferase: cobO.

Modules complete in this genome
- Heme biosynthesis, plants and bacteria, glutamate => heme (M00121)
- Siroheme biosynthesis, glutamyl-tRNA => siroheme (M00846)
